Streptomycin biosynthesis - Staphylococcus aureus subsp. aureus 11819-97 (CA-MRSA)
KEGG pathway suz00521
Organism: Staphylococcus aureus subsp. aureus 11819-97 (CA-MRSA) (Prokaryotes > Bacteria > Bacilli > Staphylococcus)
Genes are placed on KEGG's reference pathway by orthology. The organism may not use every step.
Class: Metabolism > Biosynthesis of other secondary metabolites

[Reactions]
D-Glucose 1-phosphate <=> D-Glucose 6-phosphate (R08639, EC 5.4.2.2). Catalysed by phosphoglucomutase: pgcA (MS7_2497).
1D-myo-Inositol 3-phosphate => myo-Inositol. 1D-myo-Inositol 3-phosphate + H2O <=> myo-Inositol + Orthophosphate (R01187, EC 3.1.3.25). Catalysed by myo-inositol-1(or 4)-monophosphatase: MS7_1064, MS7_2328.
D-Glucose => D-Glucose 6-phosphate. ATP + D-Glucose <=> ADP + D-Glucose 6-phosphate (R00299, EC 2.7.1.2). Catalysed by glucokinase: MS7_1564.
